# Cardiolipin Biosynthesis CL(20:5(5Z,8Z,11Z,14Z,17Z)/18:4(6Z,9Z,12Z,15Z)/18:1(9Z)/18:2(9Z,12Z)) (SMP0326872)

Organism: Mus musculus
Category: Metabolite Pathway / Metabolic

## Summary
Cardiolipin (CL) is an important component of the inner mitochondrial membrane where it constitutes about 20% of the total lipid composition. It is essential for the optimal function of numerous enzymes that are involved in mitochondrial energy metabolism (Wikipedia). Cardiolipin biosynthesis occurs mainly in the mitochondria, but there also exists an alternative synthesis route for CDP-diacylglycerol that takes place in the endoplasmic reticulum. This second route may supplement this pathway. All membrane-localized enzymes are coloured dark green in the image. First, dihydroxyacetone phosphate (or glycerone phosphate) from glycolysis is used by the cytosolic enzyme glycerol-3-phosphate dehydrogenase [NAD(+)] to synthesize sn-glycerol 3-phosphate. Second, the mitochondrial outer membrane enzyme glycerol-3-phosphate acyltransferase esterifies an acyl-group to the sn-1 position of sn-glycerol 3-phosphate to form 1-acyl-sn-glycerol 3-phosphate (lysophosphatidic acid or LPA). Third, the enzyme 1-acyl-sn-glycerol-3-phosphate acyltransferase converts LPA into phosphatidic acid (PA or 1,2-diacyl-sn-glycerol 3-phosphate) by esterifying an acyl-group to the sn-2 position of the glycerol backbone. PA is then transferred to the inner mitochondrial membrane to continue cardiolipin synthesis. Fourth, magnesium-dependent phosphatidate cytidylyltransferase catalyzes the conversion of PA into CDP-diacylglycerol. Fifth, CDP-diacylglycerol--glycerol-3-phosphate 3-phosphatidyltransferase synthesizes phosphatidylglycerophosphate (PGP). Sixth, phosphatidylglycerophosphatase and protein-tyrosine phosphatase dephosphorylates PGP to form phosphatidylglycerol (PG). Last, cardiolipin synthase catalyzes the synthesis of cardiolipin by transferring a phosphatidyl group from a second CDP-diacylglycerol to PG. It requires a divalent metal cation cofactor.

## References
PMID 3027100, PMID 3755721, PMID 3015943, PMID 1721057, PMID 16682971, PMID 16141072